A KEGG organism pathway
Organism: Corynebacterium sp. sy039 (Prokaryotes > Bacteria > Actinomycetota > Corynebacterium)
Derived from the reference map by orthology, which does not show that the pathway is active here.

## Reactions
Dolichyl phosphate D-mannose + [Protein]-L-serine => (Man)1 (Ser/Thr)1. Dolichyl phosphate D-mannose + [Protein]-L-serine <=> Dolichyl phosphate + G13027 (R07620, EC 2.4.1.109). Catalysed by dolichyl-phosphate-mannose-protein mannosyltransferase: FQV43_03020.

The pathway described above: Mannose type O-glycan biosynthesis - Corynebacterium sp. sy039
KEGG pathway cory00515
Class: Metabolism > Glycan biosynthesis and metabolism

Biosynthesis of mammalian O-mannosyl glycans is initiated by the transfer of mannose from mannose-P-Dol to serine or threonine residue, followed by extensions with N-acetylglucosamine (GlcNAc) and galactose (Gal) to generate core M1, M2 and M3 glycans. Core M1 and M2 glycans can then be further attached by fucose residues, sialic acid terminals and sulfatded glucuroinc acid terminals. Core M3 glycan is involved in the synthesis of alpha-dystroglycan, a heavily glycosylated protein found in muscle and brain tissues. Core M3 glycan contains a tandem repeat of ribitol 5-phosphate (Rbo5P) and -alpha3-GlcA-beta3-Xyl- repeating structures. Defects of genes encoding core glycans and modified core M3 glycans are associated with various congenital diseases, such as muscular dystrophies caused by reduced O-mannosylation of alpha-dystroglycan in skeletal muscles.
